One subsystem of Generated by homology with MetaCyc database (JunGeng/Microbiota-D3), a genome-scale metabolic model of an organism or community that the file does not name: 3 reactions and 3 genes.

- (S)-malate <=> fumarate + H2O in the system. fumarase;fumarate hydratase;fumarase C;fumarase A;fumarase B (EC 4.2.1.2), encoded by WP_024853637.1. Rhea 12463; KEGG R01082.
- acetyl-CoA + oxaloacetate + H2O => citrate + CoA + H+ in the system. citrate synthase (EC 2.3.3.16, 2.3.3.1), encoded by WP_004844128.1. Rhea 16846; KEGG R00351.
- NADP+ + D-threo-isocitrate <=> 2-oxoglutarate + CO2 + NADPH in the system. isocitrate dehydrogenase;NADP-dependent isocitrate dehydrogenase;NADP+-dependent isocitrate dehydrogenase (EC 1.1.1.42), encoded by WP_024852485.1. Rhea 19632; KEGG R00267.

Genes: WP_024853637.1, WP_004844128.1, WP_024852485.1

Subsystem: TCA cycle VII (acetate-producers)